Glucosinolate biosynthesis in Arabidopsis thaliana
Subsystem of Model Exported from COBRA Toolbox (emilpaulitz/PCM), a genome-scale metabolic model of Arabidopsis thaliana. It holds 3 reactions and 4 genes.

reaction | equation | compartment | EC | gene rule | PMID
R01090: L-Leucine:2-oxoglutarate aminotransferase | alpha-Ketoglutarate, 2-Oxoglutarate + L-Leucine <=> Glutamate + 4-Methyl-2-oxopentanoate | chloroplast | 2.6.1.42 | BCAT3 [AT3G49680] or ATBCAT-5 [AT5G65780] or lcl_NC_003074.8_prot_NP_001118802.1_6877 or lcl_NC_003074.8_prot_NP_566923.1_6876 | -
R01214: L-Valine:2-oxoglutarate aminotransferase | alpha-Ketoglutarate, 2-Oxoglutarate + L-Valine <=> Glutamate + 3-Methyl-2-oxobutanoate | chloroplast | 2.6.1.42 | BCAT3 [AT3G49680] or ATBCAT-5 [AT5G65780] or lcl_NC_003074.8_prot_NP_001118802.1_6877 or lcl_NC_003074.8_prot_NP_566923.1_6876 | -
R02199: L-Isoleucine:2-oxoglutarate aminotransferase | alpha-Ketoglutarate, 2-Oxoglutarate + H+, proton + L-Isoleucine <=> Glutamate + (S)-3-Methyl-2-oxopentanoic acid | chloroplast | 2.6.1.42 | BCAT3 [AT3G49680] or ATBCAT-5 [AT5G65780] or lcl_NC_003074.8_prot_NP_001118802.1_6877 or lcl_NC_003074.8_prot_NP_566923.1_6876 | -